A KEGG organism pathway
Organism: Pseudomonas tohonis (Prokaryotes > Bacteria > other Gammaproteobacteria > Pseudomonas) (part 3 of 3)
The steps and any description are KEGG's general ones. This genome's genes are matched to them by orthology.

## Further reactions
S-Adenosylmethioninamine + Putrescine <=> Spermidine. S-Adenosylmethioninamine + Putrescine <=> 5'-Methylthioadenosine + Spermidine (R01920, EC 2.5.1.16). Catalysed by spermidine synthase: speE (TUM18999_23360), speE1 (TUM18999_35240).
sn-Glycerol 3-phosphate <=> Glycerone phosphate. sn-Glycerol 3-phosphate + NAD+ <=> Glycerone phosphate + NADH + H+ (R00842, EC 1.1.1.94). Catalysed by glycerol-3-phosphate dehydrogenase (NAD(P)+): gpsA (TUM18999_22830).
sn-Glycerol 3-phosphate <=> Glycerone phosphate. sn-Glycerol 3-phosphate + NADP+ <=> Glycerone phosphate + NADPH + H+ (R00844, EC 1.1.1.94). Catalysed by glycerol-3-phosphate dehydrogenase (NAD(P)+): gpsA.
sn-Glycerol 3-phosphate <=> Glycerone phosphate. sn-Glycerol 3-phosphate + FAD <=> Glycerone phosphate + FADH2 (R00848, EC 1.1.5.3). Catalysed by glycerol-3-phosphate dehydrogenase: TUM18999_17900, glpD (TUM18999_48180).
sn-Glycerol 3-phosphate <=> 1-Acyl-sn-glycerol 3-phosphate. sn-Glycerol 3-phosphate + Acyl-CoA <=> 1-Acyl-sn-glycerol 3-phosphate + CoA (R00851, EC 2.3.1.15). Catalysed by glycerol-3-phosphate O-acyltransferase: plsB (TUM18999_47130).
sn-Glycerol 3-phosphate <=> 1-Acyl-sn-glycerol 3-phosphate. Acyl phosphate + sn-Glycerol 3-phosphate <=> 1-Acyl-sn-glycerol 3-phosphate + Orthophosphate (R12241, EC 2.3.1.275). Catalysed by acyl phosphate:glycerol-3-phosphate acyltransferase: plsY (TUM18999_07390).
D-Ribulose 5-phosphate <=> D-Xylulose 5-phosphate (R01529, EC 5.1.3.1). Catalysed by ribulose-phosphate 3-epimerase: rpe (TUM18999_07640).
2-Polyprenyl-6-methoxyphenol <=> 2-Polyprenyl-6-methoxy-1,4-benzoquinone. 2-Polyprenyl-6-methoxyphenol + Oxygen <=> 2-Polyprenyl-6-methoxy-1,4-benzoquinone + H2O (R08773, EC 1.14.13.-). Catalysed by 2-octaprenyl-6-methoxyphenol hydroxylase: ubiH.
2-Polyprenyl-6-methoxy-1,4-benzoquinone <=> 2-Polyprenyl-3-methyl-6-methoxy-1,4-benzoquinone. 2-Polyprenyl-6-methoxy-1,4-benzoquinone + S-Adenosyl-L-methionine <=> 2-Polyprenyl-3-methyl-6-methoxy-1,4-benzoquinone + S-Adenosyl-L-homocysteine (R08774). Catalysed by demethylmenaquinone methyltransferase / 2-methoxy-6-polyprenyl-1,4-benzoquinol methylase: ubiE.
2-Polyprenyl-3-methyl-6-methoxy-1,4-benzoquinone <=> 2-Polyprenyl-3-methyl-5-hydroxy-6-methoxy-1,4-benzoquinone. 2-Polyprenyl-3-methyl-6-methoxy-1,4-benzoquinone + Reduced acceptor + Oxygen <=> 2-Polyprenyl-3-methyl-5-hydroxy-6-methoxy-1,4-benzoquinone + Acceptor + H2O (R08775, EC 1.14.13.-). Catalysed by 3-demethoxyubiquinol 3-hydroxylase: coq7, TUM18999_26930.
D-Fructose 1,6-bisphosphate <=> Glycerone phosphate + D-Glyceraldehyde 3-phosphate (R01068, EC 4.1.2.13). Catalysed by fructose-bisphosphate aldolase, class II: fba (TUM18999_05870); fructose-bisphosphate aldolase / 2-amino-3,7-dideoxy-D-threo-hept-6-ulosonate synthase: TUM18999_11980.
D-Glyceraldehyde 3-phosphate <=> Glycerone phosphate (R01015, EC 5.3.1.1). Catalysed by triosephosphate isomerase (TIM): tpiA (TUM18999_52770).
D-Glyceraldehyde 3-phosphate <=> 3-Phospho-D-glyceroyl phosphate. D-Glyceraldehyde 3-phosphate + Orthophosphate + NAD+ <=> 3-Phospho-D-glyceroyl phosphate + NADH + H+ (R01061, EC 1.2.1.12). Catalysed by glyceraldehyde 3-phosphate dehydrogenase (phosphorylating): TUM18999_14990, TUM18999_18170.
D-Glyceraldehyde 3-phosphate + D-Fructose 6-phosphate <=> D-Erythrose 4-phosphate + D-Xylulose 5-phosphate. D-Fructose 6-phosphate + D-Glyceraldehyde 3-phosphate <=> D-Erythrose 4-phosphate + D-Xylulose 5-phosphate (R01067, EC 2.2.1.1). Catalysed by transketolase: tktA (TUM18999_05820).
D-Glyceraldehyde 3-phosphate + Sedoheptulose 7-phosphate <=> D-Xylulose 5-phosphate + D-Ribose 5-phosphate. Sedoheptulose 7-phosphate + D-Glyceraldehyde 3-phosphate <=> D-Ribose 5-phosphate + D-Xylulose 5-phosphate (R01641, EC 2.2.1.1). Catalysed by transketolase: tktA.
D-Ribose 5-phosphate <=> 5-Phospho-alpha-D-ribose 1-diphosphate. ATP + D-Ribose 5-phosphate <=> AMP + 5-Phospho-alpha-D-ribose 1-diphosphate (R01049, EC 2.7.6.1). Catalysed by ribose-phosphate pyrophosphokinase: prs (TUM18999_51560).
D-Ribose 5-phosphate <=> D-Ribulose 5-phosphate (R01056, EC 5.3.1.6). Catalysed by ribose 5-phosphate isomerase A: rpiA (TUM18999_04730).
D-Glyceraldehyde 3-phosphate + Sedoheptulose 7-phosphate <=> D-Erythrose 4-phosphate + D-Fructose 6-phosphate. Sedoheptulose 7-phosphate + D-Glyceraldehyde 3-phosphate <=> D-Erythrose 4-phosphate + D-Fructose 6-phosphate (R08575, EC 2.2.1.2). Catalysed by transaldolase: tal (TUM18999_25740).
D-Fructose 6-phosphate <=> D-Fructose 1,6-bisphosphate. D-Fructose 1,6-bisphosphate + H2O <=> D-Fructose 6-phosphate + Orthophosphate (R00762, EC 3.1.3.11). Catalysed by fructose-1,6-bisphosphatase I: fbp (TUM18999_56650).
L-Aspartate 4-semialdehyde + 6-Deoxy-5-ketofructose 1-phosphate <=> 2-Amino-3,7-dideoxy-D-threo-hept-6-ulosonic acid. L-Aspartate 4-semialdehyde + 6-Deoxy-5-ketofructose 1-phosphate <=> 2-Amino-3,7-dideoxy-D-threo-hept-6-ulosonic acid + Hydroxypyruvaldehyde phosphate (R08568, EC 2.2.1.10). Catalysed by fructose-bisphosphate aldolase / 2-amino-3,7-dideoxy-D-threo-hept-6-ulosonate synthase: TUM18999_11980.
L-2-Aminoadipate <=> 2-Oxoadipate. L-2-Aminoadipate + 2-Oxoglutarate <=> 2-Oxoadipate + L-Glutamate (R01939, EC 2.6.1.39). Catalysed by 2-aminoadipate transaminase: TUM18999_23090.
2-Oxoadipate <=> Glutaryl-CoA. 2-Oxoadipate + CoA + NAD+ <=> Glutaryl-CoA + CO2 + NADH + H+ (R01933, EC 1.2.1.-). Catalysed by dihydrolipoyl dehydrogenase: lpdG, lpd3; 2-oxoglutarate dehydrogenase E2 component (dihydrolipoamide succinyltransferase): sucB.
Glutaryl-CoA <=> Crotonoyl-CoA. Glutaryl-CoA + Electron-transferring flavoprotein <=> Crotonoyl-CoA + Reduced electron-transferring flavoprotein + CO2 (R02488, EC 1.3.8.6). Catalysed by glutaryl-CoA dehydrogenase: TUM18999_60170.
Indole <=> L-Tryptophan. L-Serine + Indole <=> L-Tryptophan + H2O (R00674, EC 4.2.1.20). Catalysed by tryptophan synthase alpha chain: trpA; tryptophan synthase beta chain: trpB.
S-Adenosyl-L-methionine <=> S-Adenosylmethioninamine. S-Adenosyl-L-methionine + H+ <=> S-Adenosylmethioninamine + CO2 (R00178, EC 4.1.1.50). Catalysed by S-adenosylmethionine decarboxylase: speD (TUM18999_07720).
Urea <=> Urea-1-carboxylate. ATP + Urea + HCO3- <=> ADP + Orthophosphate + Urea-1-carboxylate (R00774, EC 6.3.4.6). Catalysed by urea/guanidine carboxylase: TUM18999_36440.
Urea-1-carboxylate <=> CO2. Urea-1-carboxylate + H2O <=> 2 CO2 + 2 Ammonia (R00005, EC 3.5.1.54). Catalysed by allophanate hydrolase: TUM18999_36730.
L-Arginine <=> L-Citrulline. L-Arginine + H2O <=> L-Citrulline + Ammonia (R00552, EC 3.5.3.6). Catalysed by arginine deiminase: arcA (TUM18999_57930).
L-Arginine <=> Agmatine. L-Arginine <=> Agmatine + CO2 (R00566, EC 4.1.1.19). Catalysed by arginine decarboxylase: ldcA (TUM18999_20400); arginine decarboxylase: speA_2 (TUM18999_54020).
Agmatine <=> Putrescine. Agmatine + H2O <=> Putrescine + Urea (R01157, EC 3.5.3.11). Catalysed by agmatinase: speB (TUM18999_07200).
Agmatine <=> N-Carbamoylputrescine. Agmatine + H2O <=> N-Carbamoylputrescine + Ammonia (R01416, EC 3.5.3.12). Catalysed by agmatine deiminase: aguA_1 (TUM18999_40960), TUM18999_48670, TUM18999_48700, aguA_2 (TUM18999_58440).
Prephenate <=> 3-(4-Hydroxyphenyl)pyruvate. Prephenate + NAD+ <=> 3-(4-Hydroxyphenyl)pyruvate + CO2 + NADH + H+ (R01728, EC 1.3.1.12). Catalysed by cyclohexadieny/prephenate dehydrogenase / 3-phosphoshikimate 1-carboxyvinyltransferase: aroA.
Isocitrate <=> Oxalosuccinate. Isocitrate + NADP+ <=> Oxalosuccinate + NADPH + H+ (R01899, EC 1.1.1.42). Catalysed by isocitrate dehydrogenase: icd (TUM18999_26290).
Oxalosuccinate <=> 2-Oxoglutarate. Oxalosuccinate <=> 2-Oxoglutarate + CO2 (R00268, EC 1.1.1.42). Catalysed by isocitrate dehydrogenase: icd.
(S)-Malate <=> Oxaloacetate. (S)-Malate + Quinone <=> Oxaloacetate + Hydroquinone (R00361, EC 1.1.5.4). Catalysed by malate dehydrogenase (quinone): mqo1 (TUM18999_36750), mqo2 (TUM18999_51240).
(S)-Malate <=> Fumarate. (S)-Malate <=> Fumarate + H2O (R01082, EC 4.2.1.2). Catalysed by fumarate hydratase, class I: TUM18999_14170; fumarate hydratase, class II: fumC1 (TUM18999_12800), fumC2 (TUM18999_42890).
D-Glucose 1-phosphate <=> alpha-D-Glucose 6-phosphate (R00959, EC 5.4.2.2). Catalysed by phosphomannomutase / phosphoglucomutase: TUM18999_02060.
alpha-D-Glucose 6-phosphate <=> beta-D-Glucose 6-phosphate (R02739, EC 5.1.3.15, 5.3.1.9). Catalysed by glucose-6-phosphate 1-epimerase: TUM18999_60480; glucose-6-phosphate isomerase: pgi (TUM18999_52550).
beta-D-Glucose 6-phosphate <=> D-Glucono-1,5-lactone 6-phosphate. beta-D-Glucose 6-phosphate + NADP+ <=> D-Glucono-1,5-lactone 6-phosphate + NADPH + H+ (R02736, EC 1.1.1.363, 1.1.1.49). Catalysed by glucose-6-phosphate 1-dehydrogenase: zwf_1 (TUM18999_26790), zwf_2 (TUM18999_60770).
D-Glucono-1,5-lactone 6-phosphate <=> 6-Phospho-D-gluconate. D-Glucono-1,5-lactone 6-phosphate + H2O <=> 6-Phospho-D-gluconate (R02035, EC 3.1.1.31). Catalysed by 6-phosphogluconolactonase: pgl (TUM18999_26800).
beta-D-Glucose 6-phosphate <=> D-Glucono-1,5-lactone 6-phosphate. beta-D-Glucose 6-phosphate + NAD+ <=> D-Glucono-1,5-lactone 6-phosphate + NADH + H+ (R10907, EC 1.1.1.363). Catalysed by glucose-6-phosphate 1-dehydrogenase: zwf_1, zwf_2.
alpha-D-Glucose 6-phosphate <=> beta-D-Fructose 6-phosphate (R02740, EC 5.3.1.9). Catalysed by glucose-6-phosphate isomerase: pgi.
alpha-D-Glucose 6-phosphate <=> D-Fructose 6-phosphate (R13199, EC 5.3.1.9). Catalysed by glucose-6-phosphate isomerase: pgi.
D-Glucose 1-phosphate <=> D-Glucose 6-phosphate (R08639, EC 5.4.2.2). Catalysed by phosphomannomutase / phosphoglucomutase: TUM18999_02060.
D-Glucose 6-phosphate <=> D-Glucose. ATP + D-Glucose <=> ADP + D-Glucose 6-phosphate (R00299, EC 2.7.1.2). Catalysed by glucokinase: glk (TUM18999_26670).
D-Glucose <=> D-Glucono-1,5-lactone. D-Glucose + Ubiquinone <=> D-Glucono-1,5-lactone + Ubiquinol (R06620, EC 1.1.5.2). Catalysed by quinoprotein glucose dehydrogenase: TUM18999_32170.
D-Glucose 6-phosphate <=> D-Fructose 6-phosphate (R00771, EC 5.3.1.9). Catalysed by glucose-6-phosphate isomerase: pgi.
1D-myo-Inositol 3-phosphate <=> myo-Inositol. 1D-myo-Inositol 3-phosphate + H2O <=> myo-Inositol + Orthophosphate (R01187, EC 3.1.3.25). Catalysed by myo-inositol-1(or 4)-monophosphatase: TUM18999_02760, suhB (TUM18999_49570).
Starch <=> D-Glucose 1-phosphate. Starch + Orthophosphate <=> Amylose + D-Glucose 1-phosphate (R02111, EC 2.4.1.1). Catalysed by glycogen phosphorylase: glgP (TUM18999_27110); 4-alpha-glucanotransferase: TUM18999_32240.
Starch <=> Maltose + Dextrin. Starch <=> Dextrin + Maltose (R02112, EC 3.2.1.1). Catalysed by maltose alpha-D-glucosyltransferase / alpha-amylase: TUM18999_32650.
Maltodextrin <=> Maltose. Maltodextrin + H2O <=> Maltose (R11262, EC 3.2.1.1). Catalysed by maltose alpha-D-glucosyltransferase / alpha-amylase: TUM18999_32650.
L-Homoserine <=> O-Succinyl-L-homoserine. Succinyl-CoA + L-Homoserine <=> CoA + O-Succinyl-L-homoserine (R01777, EC 2.3.1.46). Catalysed by homoserine O-acetyltransferase/O-succinyltransferase: metX (TUM18999_05300).
O-Succinyl-L-homoserine <=> Succinate + L-Cystathionine. O-Succinyl-L-homoserine + L-Cysteine <=> L-Cystathionine + Succinate (R03260, EC 2.5.1.48). Catalysed by cystathionine gamma-synthase: mdeA (TUM18999_59000).
Succinate <=> Succinyl-CoA. ATP + Succinate + CoA <=> ADP + Orthophosphate + Succinyl-CoA (R00405, EC 6.2.1.5). Catalysed by succinyl-CoA synthetase alpha subunit: sucD (TUM18999_22490); succinyl-CoA synthetase beta subunit: sucC (TUM18999_22480).
Succinate <=> Fumarate. Quinone + Succinate <=> Hydroquinone + Fumarate (R02164, EC 1.3.5.1). Catalysed by succinate dehydrogenase flavoprotein subunit: sdhA (TUM18999_22430); succinate dehydrogenase iron-sulfur subunit: sdhB (TUM18999_22440); succinate dehydrogenase cytochrome b subunit: TUM18999_22410; succinate dehydrogenase membrane anchor subunit: sdhD (TUM18999_22420).
Succinate <=> Succinyl-CoA. Succinyl-CoA + Acetate <=> Acetyl-CoA + Succinate (R10343, EC 2.8.3.18). Catalysed by succinyl-CoA:acetate CoA-transferase: TUM18999_60250.
L-Threonine <=> Glycine. L-Threonine <=> Glycine + Acetaldehyde (R00751, EC 4.1.2.48). Catalysed by threonine aldolase: ltaE (TUM18999_06380), TUM18999_42520.
L-Threonine <=> 2-Oxobutanoate. L-Threonine <=> 2-Oxobutanoate + Ammonia (R00996, EC 4.3.1.19). Catalysed by threonine dehydratase: ilvA1, ilvA2; L-serine/L-threonine ammonia-lyase: TUM18999_29180.
beta-Citronellol <=> (R)-(+)-Citronellal. beta-Citronellol + NAD+ <=> (R)-(+)-Citronellal + NADH + H+ (R10125, EC 1.1.1.-). Catalysed by citronellol/citronellal dehydrogenase: atuB (TUM18999_19000); citronellol/citronellal dehydrogenase: atuG (TUM18999_18950).
Penicillin <=> 6-Aminopenicillanate. Penicillin + H2O <=> Carboxylate + 6-Aminopenicillanate (R02170, EC 3.5.1.11). Catalysed by penicillin G amidase: TUM18999_04480.
Fe-coproporphyrin III <=> Coproporphyrin III. Fe-coproporphyrin III + 2 H+ <=> Coproporphyrin III + Fe2+ (R11329, EC 4.99.1.9). Catalysed by protoporphyrin/coproporphyrin ferrochelatase: hemH.
Aminofructose 6-phosphate <=> Iminoerythrose 4-phosphate. Aminofructose 6-phosphate + D-Ribose 5-phosphate <=> Iminoerythrose 4-phosphate + Sedoheptulose 7-phosphate (R06590, EC 2.2.1.1). Catalysed by transketolase: tktA.
AMP <=> ADP. ATP + AMP <=> 2 ADP (R00127, EC 2.7.4.3). Catalysed by adenylate kinase: adk (TUM18999_47320).
IMP <=> 1-(5'-Phosphoribosyl)-5-formamido-4-imidazolecarboxamide. IMP + H2O <=> 1-(5'-Phosphoribosyl)-5-formamido-4-imidazolecarboxamide (R01127, EC 3.5.4.10). Catalysed by phosphoribosylaminoimidazolecarboxamide formyltransferase / IMP cyclohydrolase: purH (TUM18999_54170).
IMP <=> Xanthosine 5'-phosphate. IMP + NAD+ + H2O <=> Xanthosine 5'-phosphate + NADH + H+ (R01130, EC 1.1.1.205). Catalysed by IMP dehydrogenase: guaB (TUM18999_49240).
Xanthosine 5'-phosphate <=> Xanthine. Xanthosine 5'-phosphate + Diphosphate <=> Xanthine + 5-Phospho-alpha-D-ribose 1-diphosphate (R02142, EC 2.4.2.22, 2.4.2.8). Catalysed by hypoxanthine phosphoribosyltransferase: TUM18999_51300; xanthine phosphoribosyltransferase: xpt (TUM18999_01860).
Xanthosine 5'-phosphate <=> Xanthosine. Xanthosine 5'-phosphate + H2O <=> Xanthosine + Orthophosphate (R02719, EC 3.1.3.5). Catalysed by 5'-nucleotidase: TUM18999_19500, TUM18999_52290; 5'/3'-nucleotidase: surE (TUM18999_45990).
Xanthosine <=> Xanthine. Xanthosine + Orthophosphate <=> Xanthine + alpha-D-Ribose 1-phosphate (R02297, EC 2.4.2.1). Catalysed by purine-nucleoside phosphorylase: deoD2 (TUM18999_52230); purine/pyrimidine-nucleoside phosphorylase: TUM18999_22300.
L-Asparagine <=> L-Aspartate. L-Asparagine + H2O <=> L-Aspartate + Ammonia (R00485, EC 3.5.1.1). Catalysed by L-asparaginase: ansA (TUM18999_60640).
Sulfate <=> Adenylyl sulfate. ATP + Sulfate <=> Diphosphate + Adenylyl sulfate (R00529, EC 2.7.7.4). Catalysed by bifunctional enzyme CysN/CysC: C (TUM18999_13100); sulfate adenylyltransferase subunit 2: cysD (TUM18999_13080); sulfate adenylyltransferase: TUM18999_43240.
L-Asparagine <=> L-Aspartate. ATP + L-Aspartate + L-Glutamine + H2O <=> AMP + Diphosphate + L-Asparagine + L-Glutamate (R00578, EC 6.3.5.4). Catalysed by asparagine synthase (glutamine-hydrolysing): TUM18999_43000.
N-Acetylornithine <=> L-Ornithine. N-Acetylornithine + H2O <=> Acetate + L-Ornithine (R00669, EC 3.5.1.16). Catalysed by acetylornithine deacetylase: TUM18999_04360, argE (TUM18999_58330).
Ethanol <=> Acetaldehyde. Ethanol + NADP+ <=> Acetaldehyde + NADPH + H+ (R00746, EC 1.1.1.2). Catalysed by alcohol dehydrogenase (NADP+): TUM18999_35770.
Ethanol <=> Acetaldehyde. Ethanol + NAD+ <=> Acetaldehyde + NADH + H+ (R00754, EC 1.1.1.1). Catalysed by S-(hydroxymethyl)glutathione dehydrogenase / alcohol dehydrogenase: adhC (TUM18999_46030); alcohol dehydrogenase, propanol-preferring: adhA (TUM18999_60530).
5-Phosphoribosylamine <=> 5-Phospho-alpha-D-ribose 1-diphosphate. 5-Phosphoribosylamine + Diphosphate + L-Glutamate <=> L-Glutamine + 5-Phospho-alpha-D-ribose 1-diphosphate + H2O (R01072, EC 2.4.2.14). Catalysed by amidophosphoribosyltransferase: purF (TUM18999_17160).
L-Leucine <=> 4-Methyl-2-oxopentanoate. L-Leucine + H2O + NAD+ <=> 4-Methyl-2-oxopentanoate + Ammonia + NADH + H+ (R01088, EC 1.4.1.9). Catalysed by leucine dehydrogenase: ldh_1, ldh_2.
L-Leucine <=> 4-Methyl-2-oxopentanoate. L-Leucine + 2-Oxoglutarate <=> 4-Methyl-2-oxopentanoate + L-Glutamate (R01090, EC 2.6.1.42). Catalysed by branched-chain amino acid aminotransferase: ilvE.
Butanoyl-CoA <=> Crotonoyl-CoA. Butanoyl-CoA + FAD <=> FADH2 + Crotonoyl-CoA (R01175, EC 1.3.8.1, 1.3.8.7). Catalysed by butyryl-CoA dehydrogenase: TUM18999_29260; acyl-CoA dehydrogenase: TUM18999_36590, TUM18999_38310, TUM18999_55420.
beta-D-Glucose <=> beta-D-Glucose 6-phosphate. ATP + beta-D-Glucose <=> ADP + beta-D-Glucose 6-phosphate (R01600, EC 2.7.1.2). Catalysed by glucokinase: glk.
Apo-[acyl-carrier protein] <=> Acyl-carrier protein. CoA + Apo-[acyl-carrier protein] <=> Adenosine 3',5'-bisphosphate + Acyl-carrier protein (R01625, EC 2.7.8.7). Catalysed by enterobactin synthetase component D / holo-[acyl-carrier protein] synthase: TUM18999_43100.
alpha-D-Glucose <=> alpha-D-Glucose 6-phosphate. ATP + alpha-D-Glucose <=> ADP + alpha-D-Glucose 6-phosphate (R01786, EC 2.7.1.2). Catalysed by glucokinase: glk.
(S)-3-Hydroxybutanoyl-CoA <=> Acetoacetyl-CoA. (S)-3-Hydroxybutanoyl-CoA + NAD+ <=> Acetoacetyl-CoA + NADH + H+ (R01975, EC 1.1.1.35). Catalysed by 3-hydroxyacyl-CoA dehydrogenase / enoyl-CoA hydratase / 3-hydroxybutyryl-CoA epimerase: TUM18999_23600; 3-hydroxyacyl-CoA dehydrogenase / enoyl-CoA hydratase / 3-hydroxybutyryl-CoA epimerase / enoyl-CoA isomerase: fadB (TUM18999_18020).
N-Acetylornithine <=> N-Acetyl-L-glutamate 5-semialdehyde. N-Acetylornithine + 2-Oxoglutarate <=> N-Acetyl-L-glutamate 5-semialdehyde + L-Glutamate (R02283, EC 2.6.1.11). Catalysed by acetylornithine/N-succinyldiaminopimelate aminotransferase: TUM18999_06960.
Long-chain acyl-CoA <=> Long-chain alcohol. Long-chain acyl-CoA + 2 NADPH + 2 H+ <=> Long-chain alcohol + 2 NADP+ + CoA (R10104, EC 1.2.1.84). Catalysed by alcohol-forming fatty acyl-CoA reductase: TUM18999_34650.
(R,R)-Butane-2,3-diol <=> (R)-Acetoin. (R,R)-Butane-2,3-diol + NAD+ <=> (R)-Acetoin + NADH + H+ (R02946, EC 1.1.1.4). Catalysed by (R,R)-butanediol dehydrogenase / meso-butanediol dehydrogenase / diacetyl reductase: TUM18999_25130, TUM18999_25190; meso-butanediol dehydrogenase / (S,S)-butanediol dehydrogenase / diacetyl reductase: TUM18999_25080.
(S)-3-Hydroxybutanoyl-CoA <=> Crotonoyl-CoA. (S)-3-Hydroxybutanoyl-CoA <=> Crotonoyl-CoA + H2O (R03026, EC 4.2.1.17). Catalysed by enoyl-CoA hydratase: paaF (TUM18999_32760), TUM18999_48240; 3-hydroxyacyl-CoA dehydrogenase / enoyl-CoA hydratase / 3-hydroxybutyryl-CoA epimerase: TUM18999_23600; 3-hydroxyacyl-CoA dehydrogenase / enoyl-CoA hydratase / 3-hydroxybutyryl-CoA epimerase / enoyl-CoA isomerase: fadB.
(S)-2-Methylbutanoyl-CoA <=> 2-Methylbut-2-enoyl-CoA. (S)-2-Methylbutanoyl-CoA + Acceptor <=> 2-Methylbut-2-enoyl-CoA + Reduced acceptor (R03172, EC 1.3.8.1, 1.3.8.7). Catalysed by butyryl-CoA dehydrogenase: TUM18999_29260; acyl-CoA dehydrogenase: TUM18999_36590, TUM18999_38310, TUM18999_55420.
Links (S)-2-Methylbutanoyl-CoA and CoA. (S)-2-Methylbutanoyl-CoA + Enzyme N6-(dihydrolipoyl)lysine <=> CoA + [Dihydrolipoyllysine-residue (2-methylpropanoyl)transferase] S-(2-methylbutanoyl)dihydrolipoyllysine (R03174, EC 2.3.1.168). Catalysed by 2-oxoisovalerate dehydrogenase E2 component (dihydrolipoyl transacylase): TUM18999_50500.
(S,S)-Butane-2,3-diol <=> (S)-Acetoin. (S,S)-Butane-2,3-diol + NAD+ <=> (S)-Acetoin + NADH + H+ (R03707, EC 1.1.1.76). Catalysed by meso-butanediol dehydrogenase / (S,S)-butanediol dehydrogenase / diacetyl reductase: TUM18999_25080; meso-butanediol dehydrogenase / (S,S)-butanediol dehydrogenase / diacetyl reductase: TUM18999_28660.
5-Phosphoribosylamine <=> 5'-Phosphoribosylglycinamide. ATP + 5-Phosphoribosylamine + Glycine <=> ADP + Orthophosphate + 5'-Phosphoribosylglycinamide (R04144, EC 6.3.4.13). Catalysed by phosphoribosylamine---glycine ligase: purD (TUM18999_54180).
5'-Phosphoribosylglycinamide <=> 5'-Phosphoribosyl-N-formylglycinamide. 10-Formyltetrahydrofolate + 5'-Phosphoribosylglycinamide <=> Tetrahydrofolate + 5'-Phosphoribosyl-N-formylglycinamide (R04325, EC 2.1.2.2). Catalysed by phosphoribosylglycinamide formyltransferase 1: purN (TUM18999_45470).
5'-Phosphoribosyl-N-formylglycinamide <=> 2-(Formamido)-N1-(5'-phosphoribosyl)acetamidine. ATP + 5'-Phosphoribosyl-N-formylglycinamide + L-Glutamine + H2O <=> ADP + Orthophosphate + 2-(Formamido)-N1-(5'-phosphoribosyl)acetamidine + L-Glutamate (R04463, EC 6.3.5.3). Catalysed by phosphoribosylformylglycinamidine synthase: purL (TUM18999_49170).
2-(Formamido)-N1-(5'-phosphoribosyl)acetamidine <=> Aminoimidazole ribotide. ATP + 2-(Formamido)-N1-(5'-phosphoribosyl)acetamidine <=> ADP + Orthophosphate + Aminoimidazole ribotide (R04208, EC 6.3.3.1). Catalysed by phosphoribosylformylglycinamidine cyclo-ligase: purM (TUM18999_45460).
Aminoimidazole ribotide <=> 5-Carboxyamino-1-(5-phospho-D-ribosyl)imidazole. ATP + Aminoimidazole ribotide + HCO3- <=> ADP + Orthophosphate + 5-Carboxyamino-1-(5-phospho-D-ribosyl)imidazole (R07404, EC 6.3.4.18). Catalysed by 5-(carboxyamino)imidazole ribonucleotide synthase: purK (TUM18999_60510).
5-Carboxyamino-1-(5-phospho-D-ribosyl)imidazole <=> 1-(5-Phospho-D-ribosyl)-5-amino-4-imidazolecarboxylate (R07405, EC 5.4.99.18). Catalysed by 5-(carboxyamino)imidazole ribonucleotide mutase: purE (TUM18999_60520).
1-(5-Phospho-D-ribosyl)-5-amino-4-imidazolecarboxylate <=> 1-(5'-Phosphoribosyl)-5-amino-4-(N-succinocarboxamide)-imidazole. ATP + 1-(5-Phospho-D-ribosyl)-5-amino-4-imidazolecarboxylate + L-Aspartate <=> ADP + Orthophosphate + 1-(5'-Phosphoribosyl)-5-amino-4-(N-succinocarboxamide)-imidazole (R04591, EC 6.3.2.6). Catalysed by phosphoribosylaminoimidazole-succinocarboxamide synthase: purC (TUM18999_44980).
1-(5'-Phosphoribosyl)-5-amino-4-(N-succinocarboxamide)-imidazole <=> 1-(5'-Phosphoribosyl)-5-amino-4-imidazolecarboxamide. 1-(5'-Phosphoribosyl)-5-amino-4-(N-succinocarboxamide)-imidazole <=> Fumarate + 1-(5'-Phosphoribosyl)-5-amino-4-imidazolecarboxamide (R04559, EC 4.3.2.2). Catalysed by adenylosuccinate lyase: purB (TUM18999_26250).
1-(5'-Phosphoribosyl)-5-amino-4-imidazolecarboxamide <=> 1-(5'-Phosphoribosyl)-5-formamido-4-imidazolecarboxamide. 10-Formyltetrahydrofolate + 1-(5'-Phosphoribosyl)-5-amino-4-imidazolecarboxamide <=> Tetrahydrofolate + 1-(5'-Phosphoribosyl)-5-formamido-4-imidazolecarboxamide (R04560, EC 2.1.2.3). Catalysed by phosphoribosylaminoimidazolecarboxamide formyltransferase / IMP cyclohydrolase: purH.
5'-Phosphoribosylglycinamide <=> 5'-Phosphoribosyl-N-formylglycinamide. Formate + ATP + 5'-Phosphoribosylglycinamide <=> ADP + Orthophosphate + 5'-Phosphoribosyl-N-formylglycinamide (R06974, EC 6.3.1.21). Catalysed by phosphoribosylglycinamide formyltransferase 2: purT (TUM18999_49090).
(2S,3S)-3-Hydroxy-2-methylbutanoyl-CoA <=> 2-Methylacetoacetyl-CoA. (2S,3S)-3-Hydroxy-2-methylbutanoyl-CoA + NAD+ <=> 2-Methylacetoacetyl-CoA + NADH + H+ (R04203, EC 1.1.1.35). Catalysed by 3-hydroxyacyl-CoA dehydrogenase / enoyl-CoA hydratase / 3-hydroxybutyryl-CoA epimerase: TUM18999_23600; 3-hydroxyacyl-CoA dehydrogenase / enoyl-CoA hydratase / 3-hydroxybutyryl-CoA epimerase / enoyl-CoA isomerase: fadB.
(2S,3S)-3-Hydroxy-2-methylbutanoyl-CoA <=> 2-Methylbut-2-enoyl-CoA. (2S,3S)-3-Hydroxy-2-methylbutanoyl-CoA <=> 2-Methylbut-2-enoyl-CoA + H2O (R04204, EC 4.2.1.17). Catalysed by enoyl-CoA hydratase: paaF, TUM18999_48240; 3-hydroxyacyl-CoA dehydrogenase / enoyl-CoA hydratase / 3-hydroxybutyryl-CoA epimerase: TUM18999_23600; 3-hydroxyacyl-CoA dehydrogenase / enoyl-CoA hydratase / 3-hydroxybutyryl-CoA epimerase / enoyl-CoA isomerase: fadB.
2-Octaprenyl-6-methoxy-1,4-benzoquinone <=> 2-Octaprenyl-3-methyl-6-methoxy-1,4-benzoquinone. 2-Octaprenyl-6-methoxy-1,4-benzoquinone + S-Adenosyl-L-methionine <=> 2-Octaprenyl-3-methyl-6-methoxy-1,4-benzoquinone + S-Adenosyl-L-homocysteine (R04990). Catalysed by demethylmenaquinone methyltransferase / 2-methoxy-6-polyprenyl-1,4-benzoquinol methylase: ubiE.
Ethanol <=> Acetaldehyde. Ethanol + 2 Ferricytochrome c <=> 2 Ferrocytochrome c + Acetaldehyde + 2 H+ (R05198, EC 1.1.2.8). Catalysed by alcohol dehydrogenase (cytochrome c): TUM18999_41900, exaA (TUM18999_41950).
2-Octaprenyl-3-methyl-5-hydroxy-6-methoxy-1,4-benzoquinone <=> Ubiquinone-8. 2-Octaprenyl-3-methyl-5-hydroxy-6-methoxy-1,4-benzoquinone + S-Adenosyl-L-methionine <=> Ubiquinone-8 + S-Adenosyl-L-homocysteine (R05614, EC 2.1.1.64). Catalysed by 2-polyprenyl-6-hydroxyphenyl methylase / 3-demethylubiquinone-9 3-methyltransferase: ubiG.
meso-2,3-Butanediol <=> (S)-Acetoin. meso-2,3-Butanediol + NAD+ <=> (S)-Acetoin + NADH + H+ (R10504, EC 1.1.1.-). Catalysed by (R,R)-butanediol dehydrogenase / meso-butanediol dehydrogenase / diacetyl reductase: TUM18999_25130, TUM18999_25190.
meso-2,3-Butanediol <=> (R)-Acetoin. meso-2,3-Butanediol + NAD+ <=> (R)-Acetoin + NADH + H+ (R10505, EC 1.1.1.-). Catalysed by meso-butanediol dehydrogenase / (S,S)-butanediol dehydrogenase / diacetyl reductase: TUM18999_25080; meso-butanediol dehydrogenase / (S,S)-butanediol dehydrogenase / diacetyl reductase: TUM18999_28660.
UDP-glucose <=> D-Glucose 1-phosphate. UTP + D-Glucose 1-phosphate <=> Diphosphate + UDP-glucose (R00289, EC 2.7.7.9). Catalysed by UTP--glucose-1-phosphate uridylyltransferase: galU (TUM18999_26580).
(S)-3-Methyl-2-oxopentanoic acid + Enzyme N6-(lipoyl)lysine <=> [Dihydrolipoyllysine-residue (2-methylpropanoyl)transferase] S-(2-methylbutanoyl)dihydrolipoyllysine + CO2 (R04225, EC 1.2.4.4). Catalysed by 2-oxoisovalerate dehydrogenase E1 component subunit alpha: TUM18999_50520; 2-oxoisovalerate dehydrogenase E1 component subunit beta: TUM18999_50510.
Enzyme N6-(dihydrolipoyl)lysine + NAD+ <=> Enzyme N6-(lipoyl)lysine + NADH + H+ (R07618, EC 1.8.1.4). Catalysed by dihydrolipoyl dehydrogenase: lpdG, lpd3.

## Other genes on the map
glpE (TUM18999_07470): thiosulfate sulfurtransferase GlpE [K02439; EC 2.8.1.1]
plsX (TUM18999_18500): phosphate acyltransferase [K03621; EC 2.3.1.274]
pvdA (TUM18999_33900): L-ornithine N(5)-monooxygenase [K10531; EC 1.14.13.195, 1.14.13.196]
TUM18999_48690: N-carbamoylputrescine amidase [K12251; EC 3.5.1.53]
aguB (TUM18999_58430): N-carbamoylputrescine amidohydrolase [K12251; EC 3.5.1.53]

This pathway is Biosynthesis of secondary metabolites - Pseudomonas tohonis.
KEGG pathway ptw01110

## Modules complete in this genome
Valine/isoleucine biosynthesis, pyruvate => valine / 2-oxobutanoate => isoleucine (M00019)
Cysteine biosynthesis, serine => cysteine (M00021)
Shikimate pathway, phosphoenolpyruvate + erythrose-4P => chorismate (M00022)
Tryptophan biosynthesis, chorismate => tryptophan (M00023)
Phenylalanine biosynthesis, chorismate => phenylpyruvate => phenylalanine (M00024)
Riboflavin biosynthesis, plants and bacteria, GTP => riboflavin/FMN/FAD (M00125)
Histidine biosynthesis, PRPP => histidine (M00026)
Tyrosine biosynthesis, chorismate => arogenate => tyrosine (M00040)
Ubiquinone biosynthesis, prokaryotes, chorismate (+ polyprenyl-PP) => ubiquinol (M00117)
Pantothenate biosynthesis, valine/L-aspartate => pantothenate (M00119)
Threonine biosynthesis, aspartate => homoserine => threonine (M00018)
Heme biosynthesis, plants and bacteria, glutamate => heme (M00121)
Leucine biosynthesis, 2-oxoisovalerate => 2-oxoisocaproate (M00432)
Siroheme biosynthesis, glutamyl-tRNA => siroheme (M00846)
dTDP-L-Rha biosynthesis, Glc-1P => dTDP-L-Rha (M00793)

## Related pathways
Glycolysis / Gluconeogenesis; Citrate cycle (TCA cycle); Pentose phosphate pathway; Ascorbate and aldarate metabolism; Ubiquinone and other terpenoid-quinone biosynthesis; Arginine biosynthesis; Purine metabolism; Alanine, aspartate and glutamate metabolism; Glycine, serine and threonine metabolism; Monobactam biosynthesis; Cysteine and methionine metabolism; Valine, leucine and isoleucine degradation; Valine, leucine and isoleucine biosynthesis; Lysine biosynthesis; Carbapenem biosynthesis; Histidine metabolism; Tryptophan metabolism; Phenylalanine, tyrosine and tryptophan biosynthesis; Novobiocin biosynthesis; Phosphonate and phosphinate metabolism; Cyanoamino acid metabolism; Starch and sucrose metabolism; Streptomycin biosynthesis; Polyketide sugar unit biosynthesis; Acarbose and validamycin biosynthesis; Glycerophospholipid metabolism; alpha-Linolenic acid metabolism; Glyoxylate and dicarboxylate metabolism; Butanoate metabolism; Riboflavin metabolism; Pantothenate and CoA biosynthesis; Porphyrin metabolism; Terpenoid backbone biosynthesis; Biosynthesis of various other secondary metabolites; Biosynthesis of various plant secondary metabolites
